KBase model GCF_000940995.1: Porphyrin and chlorophyll metabolism
Organism: Photobacterium gaetbulicola Gung47
27 reactions and 23 genes.
The model file names no subsystems; reactions are grouped by the subsystem or pathway that their identifiers have in BiGG, VMH, KEGG or MetaCyc, so a group may be only a fragment of its pathway.

- 4 H+ + UroporphyrinogenI ⇌ 4 CO2 + CoproporphyrinogenI in the cytosol. Uroporphyrinogen I carboxy-lyase (EC 4.1.1.37), encoded by H744_RS09410.
- ATP + H+ + Cob(I)yrinate diamide ⇌ Triphosphate + Adenosyl cobyrinate diamide in the cytosol. ATP:cob(I)yrinic acid-a,c-diamide Cobeta-adenosyltransferase (EC 2.5.1.17), encoded by H744_RS22095.
- ATP + H+ + Cobinamide ⇌ Triphosphate + Adenosyl cobinamide in the cytosol. ATP:cobinamide Cobeta-adenosyltransferase (EC 2.5.1.17), encoded by H744_RS22095.
- ATP + Adenosyl cobinamide ⇌ ADP + H+ + Adenosyl cobinamide phosphate in the cytosol. Adenosyl cobinamide kinase (EC 2.7.1.156), encoded by H744_RS04765.
- ATP + (R)-1-Aminopropan-2-yl phosphate + Adenosylcobyric acid ⇌ ADP + Phosphate + H+ + Adenosyl cobinamide phosphate in the cytosol. adenosylcobyric acid:(R)-1-aminopropan-2-yl phosphate ligase (EC 6.3.1.10), encoded by H744_RS25295.
- GTP + Adenosyl cobinamide phosphate ⇌ PPi + H+ + Adenosylcobinamide-GDP in the cytosol. Adenosyl cobinamide phosphate guanyltransferase (EC 2.7.7.62), encoded by H744_RS04765.
- alpha-Ribazole + Adenosylcobinamide-GDP ⇌ H+ + GMP + Calomide in the cytosol. Adenosylcobalamin 5'-phosphate synthase (EC 2.7.8.26), encoded by H744_RS22090.
- GTP + Adenosyl cobinamide ⇌ GDP + H+ + Adenosyl cobinamide phosphate in the cytosol. rxn04413 (EC 2.7.1.156), encoded by H744_RS04765.
- ATP + 1-Aminopropan-2-ol + Adenosylcobyric acid ⇌ ADP + Phosphate + H+ + Adenosyl cobinamide in the cytosol. adenosylcobyric acid:(R)-1-aminopropan-2-ol ligase (ADP-forming) (EC 6.3.1.10), encoded by H744_RS25295.
- 4 H2O + 4 ATP + 4 L-Glutamine + Adenosyl cobyrinate diamide ⇌ 4 ADP + 4 Phosphate + 4 L-Glutamate + 4 H+ + Adenosylcobyric acid in the cytosol. adenosylcobyric acid synthase (glutamine-hydrolysing) (EC 6.3.5.10), encoded by H744_RS04755.
- ATP + L-Glutamate + tRNA-Glu → PPi + AMP + H+ + L-Glutamyl-tRNA-Glu in the cytosol. L-Glutamate:tRNA(Glu) ligase (AMP-forming) (EC 6.1.1.17, 6.1.1.24), encoded by H744_RS23680.
- NADPH + H+ + L-Glutamyl-tRNA-Glu ⇌ NADP + L-Glutamate1-semialdehyde + tRNA-Glu in the cytosol. L-glutamate-semialdehyde: NADP+ oxidoreductase(L-glutamyl-tRNA(Glu)-forming) (EC 1.2.1.70), encoded by H744_RS13945.
- 5-Aminolevulinate ⇌ L-Glutamate1-semialdehyde in the cytosol. (S)-4-Amino-5-oxopentanoate 4,5-aminomutase (EC 5.4.3.8), encoded by H744_RS25335.
- 2 5-Aminolevulinate → 2 H2O + H+ + Porphobilinogen in the cytosol. 5-aminolevulinate hydro-lyase (adding 5-aminolevulinate and cyclizing; porphobilinogen-forming) (EC 4.2.1.24), encoded by H744_RS09915.
- H2O + 4 Porphobilinogen → 4 NH3 + Hydroxymethylbilane in the cytosol. porphobilinogen:(4-[2-carboxyethyl]-3-[carboxymethyl]pyrrol-2-yl)methyltransferase (hydrolysing) (EC 2.5.1.61, 4.3.1.8), encoded by H744_RS09875.
- Hydroxymethylbilane ⇌ H2O + UroporphyrinogenIII in the cytosol. Hydroxymethylbilane hydro-lyase(cyclizing) (EC 4.2.1.75), encoded by H744_RS09880.
- 4 H+ + UroporphyrinogenIII ⇌ 4 CO2 + CoproporphyrinogenIII in the cytosol. Uroporphyrinogen-III carboxy-lyase (EC 4.1.1.37), encoded by H744_RS09410.
- 2 S-Adenosyl-L-methionine + CoproporphyrinogenIII ⇌ 2 CO2 + 2 L-Methionine + ProtoporphyrinogenIX + 2 5'-Deoxyadenosine in the cytosol. coproporphyrinogen-III:S-adenosyl-L-methionine oxidoreductase(decarboxylating) (EC 1.3.98.3, 1.3.99.22), encoded by H744_RS09730.
- O2 + 2 H+ + CoproporphyrinogenIII ⇌ 2 H2O + 2 CO2 + ProtoporphyrinogenIX in the cytosol. Coproporphyrinogen:oxygen oxidoreductase(decarboxylating) (EC 1.3.3.3), encoded by H744_RS10050.
- NAD + H+ + 2 Cbl ⇌ NADH + 2 Vitamin B12r in the cytosol. cob(I)alamin:NAD+ oxidoreductase (EC 1.16.1.4), encoded by H744_RS20285.
- Nicotinate ribonucleotide + Dimethylbenzimidazole ⇌ H+ + Niacin + alpha-Ribazole 5'-phosphate in the cytosol. Nicotinate-nucleotide:dimethylbenzimidazole phospho-D-ribosyltransferase (EC 2.4.2.21), encoded by H744_RS20155.
- H2O + alpha-Ribazole 5'-phosphate → Phosphate + alpha-Ribazole in the cytosol. alpha-ribazole 5-phosphate phosphatase (EC 3.1.3.73), encoded by H744_RS04760.
- 2 H+ + Siroheme ⇌ Sirohydrochlorin + Fe2+ in the cytosol. S-Adenosyl-L-methionine:uroporphyrin-III C-methyltransferase (EC 4.99.1.4), encoded by H744_RS08780 and H744_RS04220.
- O2 + 4 H+ + 4 Fe2+ ⇌ 2 H2O + 4 fe3 in the cytosol. Fe(II):oxygen oxidoreductase (EC 1.16.3.1), encoded by H744_RS21020 and H744_RS24150.
- Protoporphyrin + Fe2+ ⇌ Heme + 2 H+ in the cytosol. protoheme ferro-lyase (protoporphyrin-forming) (EC 4.99.1.1), encoded by H744_RS14915.
- H2O + Heme + Farnesyldiphosphate ⇌ PPi + H+ + hemeO in the cytosol. protoheme IX farnesyltransferase (EC 2.5.1.-), encoded by H744_RS10910.
- NAD + Precorrin 2 → NADH + 2 H+ + Sirohydrochlorin in the cytosol. S-Adenosyl-L-methionine:uroporphyrin-III C-methyltransferase (EC 1.3.1.76), no gene assigned.